AGORA2 Escherichia coli NA114: Galactose metabolism
Organism: Escherichia coli NA114
15 reactions and 24 genes.

1. galactose-6-phosphate isomerase, EC 5.3.1.26
   6-Phospho-D-galactose <=> D-Tagatose 6-phosphate  (cytosol)
   Genes: WP_000151734.1 or ECNA114_RS07360

2. Galactitol-1-phosphate dehydrogenase, EC 1.1.1.251
   Galactitol 1-phosphate + Nicotinamide adenine dinucleotide <=> proton + Nicotinamide adenine dinucleotide - reduced + D-Tagatose 6-phosphate  (cytosol)
   Genes: (WP_000844233.1 or ECNA114_RS15695) or (ECNA114_RS15695 or WP_000844233.1)

3. galactonate dehydratase, EC 4.2.1.6
   D-Galactonate => 2-Dehydro-3-deoxy-D-galactonate + Water  (cytosol)
   Genes: ECNA114_RS10100 or ECNA114_RS10100

4. 2-dehydro-3-deoxygalactonokinase, EC 2.7.1.58
   2-Dehydro-3-deoxy-D-galactonate + ATP => 2-Dehydro-3-deoxy-D-galactonate 6-phosphate + ADP + proton  (cytosol)
   Genes: ECNA114_RS10090 or ECNA114_RS22455

5. 2-dehydro-3-deoxy-6-phosphogalactonate aldolase, EC 4.1.2.21
   2-Dehydro-3-deoxy-D-galactonate 6-phosphate <=> Glyceraldehyde 3-phosphate + Pyruvate  (cytosol)
   Genes: (ECNA114_RS22450 or ECNA114_RS10095) or ECNA114_RS19140

6. Tagatose-bisphosphate aldolase, EC 4.1.2.40
   D-Tagatose 1,6-biphosphate <=> Dihydroxyacetone phosphate + Glyceraldehyde 3-phosphate  (cytosol)
   Genes: ECNA114_RS19825

7. galactitol-1-phosphate:NAD+ oxidoreductase
   Galactitol 1-phosphate + Nicotinamide adenine dinucleotide <=> L-Tagatose 6-phosphate + Nicotinamide adenine dinucleotide - reduced  (cytosol)
   Genes: ECNA114_RS15695 or WP_000844233.1

8. 3-Ketolactose galactohydrolase
   3-Ketolactose + Water <=> 3-Keto-beta-D-galactose + beta D-glucose  (cytosol)
   Genes: ECNA114_RS02840 or WP_000177883.1

9. b-galactosidase, EC 3.2.1.23
   Water + Lactose => D-Galactose + D-glucose  (cytosol)
   Genes: (ECNA114_RS02840 or WP_000177883.1) or (WP_000177883.1 or ECNA114_RS02840)

10. Galactokinase, EC 2.7.1.6
   ATP + D-Galactose => ADP + D-galactopyranose 1-phosphate + proton  (cytosol)
   Genes: ECNA114_RS00785 or WP_000053415.1

11. Galactose-1-Phosphate Uridylyltransferase, EC 2.7.7.10, 2.7.7.64
   D-galactopyranose 1-phosphate + proton + UTP <=> Diphosphate + UDP-D-galactose(2-)  (cytosol)
   Genes: ECNA114_RS00780 or WP_000191512.1

12. UDPglucose 4-Epimerase, EC 5.1.3.2
   UDPglucose <=> UDP-D-galactose(2-)  (cytosol)
   Genes: WP_001265440.1 or ECNA114_RS00775

13. UDPglucose-Hexose-1-Phosphate Uridylyltransferase, EC 2.7.7.12
   D-galactopyranose 1-phosphate + UDPglucose <=> D-Glucose 1-phosphate + UDP-D-galactose(2-)  (cytosol)

14. UTP-Glucose-1-Phosphate Uridylyltransferase, EC 2.7.7.9
   D-Glucose 1-phosphate + proton + UTP <=> Diphosphate + UDPglucose  (cytosol)
   Genes: ECNA114_RS21355 or WP_000718995.1 or ECNA114_RS15470

15. 1,4-Lactone hydroxyacylhydrolase
   1,4-Lactone + Water <=> 4-Hydroxyacid + proton  (cytosol)
   Genes: WP_000635528.1 or WP_000152940.1